Phenylalanine and Tyrosine Branches from Chorismate in Desulfovibrio desulfuricans
Subsystem of Desulfovibrio desulfuricans G20 SEED model (ModelSEED/ProjectNotebooks), a genome-scale metabolic model of Desulfovibrio desulfuricans. It holds 3 reactions and 1 gene.

1. L-Aspartate:2-oxoglutarate aminotransferase, EC 2.6.1.57
   Oxaloacetate + Pretyrosine <=> L-Aspartate + Prephenate  (cytosol)
   Genes: peg.660

2. L-Phenylalanine:2-oxoglutarate aminotransferase, EC 2.6.1.1
   2-Oxoglutarate + L-Phenylalanine <=> L-Glutamate + Phenylpyruvate  (cytosol)
   Genes: peg.660

3. L-Tyrosine:2-oxoglutarate aminotransferase, EC 2.6.1.1
   2-Oxoglutarate + L-Tyrosine <=> L-Glutamate + p-hydroxyphenylpyruvate  (cytosol)
   Genes: peg.660